Organism: Saccharomyces cerevisiae
Category: Metabolite Pathway / Metabolic

Summary
The biosynthesis of cardiolipin (CL) begins in the endoplasmic reticulum. Glycerone phosphate interacts with an NADPH resulting in the release of NADP and glycerol 3-phosphate. Glycerol 3-phosphate reacts with glycerol-3-phosphate O-acyltransferase resulting in the release of 1-acyl-sn-glycerol 3-phosphate (lysophosphatidic acid or LysoPA). The resulting compound reacts with an acyl-CoA via lysophosphatidate acyltransferase, resulting in the release of a phosphatidic acid (PA or 1,2-diacyl-sn-glycerol 3-phosphate). Phosphatidic acid is transported to the mitochondrial outer membrane. Once in, it gets transported into the mitochondrial inner membrane. The phosphatidic acid reacts with cytidine triphosphate through a phosphatidate cytidyltransferase resulting in the release of a CDP-diacylglycerol (CDP-DG). The resulting compound reacts with a glycerol 3-phosphate through a CDP-diacylglycerol-glycerol-3-phosphate 3-phosphatidyltransferase resulting in the release of cytidine monophosphate and phosphatidylglycerophosphate (PGP). PGP reacts with phosphatidylglycerophosphatase GEP4 resulting in the release of phosphatidylglycerol (PG). PG reacts with a CDP-DG through a cardiolipin synthase resulting in the release of CL and cytidine monophosphate. Cardiolipin remodelling begins with the removal of an acyl chain to form 1-monolysocardiolipin (1-MLCL) via the lipase Cld1p. This is followed by the enzyme Taz1p transferring an acyl chain from a phospholipid (e.g. phosphatidylcholine) to reform cardiolipin.

Reactions and transport
1. Hydrogen Ion + Glycerone phosphate + NADPH => NADP + Glycerol 3-phosphate
2. (2E)-Hexadecenoyl-CoA + Glycerol 3-phosphate => Coenzyme A + 1-palmitoylglycerol 3-phosphate; catalyst: Glycerol-3-phosphate O-acyltransferase (GPT2, SCT1)
3. Palmityl-CoA + 1-palmitoylglycerol 3-phosphate => Coenzyme A + PA(14:0/15:1(9Z)); catalyst: oleoyl-CoA: lysophosphatidate acyltransferase (LOA1, ALE1, TGL4, SLC1, TGL5)
4. Transport: PA(14:0/15:1(9Z)) [Mitochondrial Outer Membrane] => PA(14:0/15:1(9Z)) [Inner Membrane]; transporter: Ups1/Mdm35p heterodimer (UPS1, MDM35)
5. Transport: PA(14:0/15:1(9Z)) [Endoplasmic Reticulum] => PA(14:0/15:1(9Z)) [Mitochondrial Outer Membrane]; transporter: ERMES COMPLEX (MMM1, MDM12, MDM10, MDM34)
6. Cytidine triphosphate + PA(14:0/15:1(9Z)) + Hydrogen Ion => CDP-DG(14:0/15:1(9Z)) + Pyrophosphate; catalyst: Phosphatidate cytidylyltransferase (CDS1, TAM41); EC 2.7.7.41
7. CDP-DG(14:0/15:1(9Z)) + Glycerol 3-phosphate => Cytidine monophosphate + PGP(16:0/16:0) + Hydrogen Ion; catalyst: CDP-diacylglycerol--glycerol-3-phosphate 3-phosphatidyltransferase (PGS1); EC 2.7.8.5
8. Water + PGP(16:0/16:0) => PG(16:0/16:0) + Phosphate; catalyst: Phosphatidylglycerophosphatase GEP4, mitochondrial (GEP4); EC 3.1.3.27
9. PG(16:0/16:0) + CDP-DG(15:1(9Z)/16:1(11Z)) => Cytidine monophosphate + Hydrogen Ion + CL(14:0/15:1(9Z)/15:1(9Z)/16:1(11Z)); catalyst: Cardiolipin synthase (CMP-forming) (CRD1); EC 2.7.8.41
10. CL(14:0/15:1(9Z)/15:1(9Z)/16:1(11Z)) => CL(14:0/15:1(9Z)/15:1(9Z)/16:1(11Z)) (the change is not specified)
11. CL(14:0/15:1(9Z)/15:1(9Z)/16:1(11Z)) => 1-MLCL(0:0/14:0/15:1(9Z)/15:1(9Z)); catalyst: lipase Cldp1 (CENPK1137D_3078)
12. 1-MLCL(0:0/14:0/15:1(9Z)/15:1(9Z)) => 2-MLCL(14:0/15:1(9Z)/15:1(9Z)/0:0)
13. 2-MLCL(14:0/15:1(9Z)/15:1(9Z)/0:0) => 2-MLCL(14:0/15:1(9Z)/15:1(9Z)/0:0) (the change is not specified)
14. 2-MLCL(14:0/15:1(9Z)/15:1(9Z)/0:0) => CL(14:0/15:1(9Z)/15:1(9Z)/16:1(11Z)); catalyst: transacylase Taz1p (CENPK1137D_1833)

Proteins
Glycerol-3-phosphate O-acyltransferase 2 (GPT2, P36148); Glycerol-3-phosphate O-acyltransferase 1 (SCT1, P32784); acyl-CoA:lyso-phospholipid acyltransferase (ALE1, Q08548); Probable 1-acyl-sn-glycerol-3-phosphate acyltransferase (SLC1, P33333); Lipase 4 (TGL4, P36165); Lysophosphatidic acid:oleoyl-CoA acyltransferase 1 (LOA1, Q06508); Lipase 5 (TGL5, Q12043); CDP-diacylglycerol--glycerol-3-phosphate 3-phosphatidyltransferase (PGS1, P25578); Phosphatidate cytidylyltransferase, mitochondrial (TAM41, P53230); Phosphatidylglycerophosphatase GEP4, mitochondrial (GEP4, P38812); Protein UPS1, mitochondrial (UPS1, Q05776); Mitochondrial distribution and morphology protein 34 (MDM34, P53083); Phosphatidate cytidylyltransferase (CDS1, P38221); Mitochondrial distribution and morphology protein 35 (MDM35, O60200); Maintenance of mitochondrial morphology protein 1 (MMM1, P41800); Mitochondrial distribution and morphology protein 10 (MDM10, P18409); Mitochondrial distribution and morphology protein 12 (MDM12, Q92328); Cardiolipin synthase (CMP-forming) (CRD1, Q07560); lipase Cldp1 (CENPK1137D_3078, N1P9W4); transacylase Taz1p (CENPK1137D_1833, N1NWI7)

Metabolites
(2E)-Hexadecenoyl-CoA; 1-MLCL(0:0/14:0/15:1(9Z)/15:1(9Z)); 1-palmitoylglycerol 3-phosphate; 2-MLCL(14:0/15:1(9Z)/15:1(9Z)/0:0); CDP-DG(14:0/15:1(9Z)); CDP-DG(15:1(9Z)/16:1(11Z)); CL(14:0/15:1(9Z)/15:1(9Z)/16:1(11Z)); Coenzyme A; Cytidine monophosphate; Cytidine triphosphate; Glycerol 3-phosphate; Glycerone phosphate; Hydrogen Ion; NADP; NADPH; PA(14:0/15:1(9Z)); PG(16:0/16:0); PGP(16:0/16:0); Palmityl-CoA; Phosphate; Pyrophosphate; Water

References
PMID 8196651, PMID 7961476, PMID 15210723, PMID 7476212, PMID 8789261, PMID 9169874, PMID 11544256, PMID 8196765, PMID 24374639, PMID 7608137, PMID 1332308, PMID 8972579, PMID 8203164

Pathway: Cardiolipin Biosynthesis CL(14:0/15:1(9Z)/15:1(9Z)/16:1(11Z)) (SMP0008032, PW008890)